A KEGG organism pathway
Organism: Yersinia pestis Angola (Prokaryotes > Bacteria > Enterobacteria > Yersinia)
Projected from a reference pathway through KEGG orthologs, so not all of it need apply to this organism.

Reaction sequence 1
1) Acetyl-[acyl-carrier protein] + Malonyl-[acyl-carrier protein] => Acetoacetyl-[acp]. Acetyl-[acyl-carrier protein] + Malonyl-[acyl-carrier protein] <=> Acetoacetyl-[acp] + CO2 + Acyl-carrier protein (R04355, EC 2.3.1.179, 2.3.1.41). Catalysed by 3-oxoacyl-[acyl-carrier-protein] synthase I: fabB (YpAngola_A0371), YpAngola_A2967; 3-oxoacyl-[acyl-carrier-protein] synthase II: fabF (YpAngola_A3497).
2) Acetoacetyl-[acp] <=> (3R)-3-Hydroxybutanoyl-[acyl-carrier protein]. (3R)-3-Hydroxybutanoyl-[acyl-carrier protein] + NADP+ <=> Acetoacetyl-[acp] + NADPH + H+ (R04533, EC 1.1.1.100). Catalysed by 3-oxoacyl-[acyl-carrier protein] reductase: fabG (YpAngola_A3499), YpAngola_A2968.
3) (3R)-3-Hydroxybutanoyl-[acyl-carrier protein] <=> But-2-enoyl-[acyl-carrier protein]. (3R)-3-Hydroxybutanoyl-[acyl-carrier protein] <=> But-2-enoyl-[acyl-carrier protein] + H2O (R04428, EC 4.2.1.59). Catalysed by 3-hydroxyacyl-[acyl-carrier protein] dehydratase / trans-2-decenoyl-[acyl-carrier protein] isomerase: fabA (YpAngola_A1942); 3-hydroxyacyl-[acyl-carrier-protein] dehydratase: fabZ (YpAngola_A3424).
4) But-2-enoyl-[acyl-carrier protein] <=> Butyryl-[acp]. Butyryl-[acp] + NAD+ <=> But-2-enoyl-[acyl-carrier protein] + NADH + H+ (R04429, EC 1.3.1.9). Catalysed by enoyl-[acyl-carrier protein] reductase / trans-2-enoyl-CoA reductase (NAD+): YpAngola_A4184.
5) Butyryl-[acp] + Malonyl-[acyl-carrier protein] => 3-Oxohexanoyl-[acp]. Butyryl-[acp] + Malonyl-[acyl-carrier protein] <=> 3-Oxohexanoyl-[acp] + CO2 + Acyl-carrier protein (R04952, EC 2.3.1.179, 2.3.1.41). Catalysed by 3-oxoacyl-[acyl-carrier-protein] synthase I: fabB, YpAngola_A2967; 3-oxoacyl-[acyl-carrier-protein] synthase II: fabF.
6) 3-Oxohexanoyl-[acp] <=> (3R)-3-Hydroxyhexanoyl-[acyl-carrier protein]. (3R)-3-Hydroxyhexanoyl-[acyl-carrier protein] + NADP+ <=> 3-Oxohexanoyl-[acp] + NADPH + H+ (R04953, EC 1.1.1.100). Catalysed by 3-oxoacyl-[acyl-carrier protein] reductase: fabG, YpAngola_A2968.
7) (3R)-3-Hydroxyhexanoyl-[acyl-carrier protein] <=> trans-Hex-2-enoyl-[acp]. (3R)-3-Hydroxyhexanoyl-[acyl-carrier protein] <=> trans-Hex-2-enoyl-[acp] + H2O (R04954, EC 4.2.1.59). Catalysed by 3-hydroxyacyl-[acyl-carrier protein] dehydratase / trans-2-decenoyl-[acyl-carrier protein] isomerase: fabA; 3-hydroxyacyl-[acyl-carrier-protein] dehydratase: fabZ.
8) trans-Hex-2-enoyl-[acp] <=> Hexanoyl-[acp]. Hexanoyl-[acp] + NAD+ <=> trans-Hex-2-enoyl-[acp] + NADH + H+ (R04955, EC 1.3.1.9). Catalysed by enoyl-[acyl-carrier protein] reductase / trans-2-enoyl-CoA reductase (NAD+): YpAngola_A4184.
9) Hexanoyl-[acp] + Malonyl-[acyl-carrier protein] => 3-Oxooctanoyl-[acp]. Hexanoyl-[acp] + Malonyl-[acyl-carrier protein] <=> 3-Oxooctanoyl-[acp] + CO2 + Acyl-carrier protein (R04957, EC 2.3.1.179, 2.3.1.41). Catalysed by 3-oxoacyl-[acyl-carrier-protein] synthase I: fabB, YpAngola_A2967; 3-oxoacyl-[acyl-carrier-protein] synthase II: fabF.
10) 3-Oxooctanoyl-[acp] <=> (3R)-3-Hydroxyoctanoyl-[acyl-carrier protein]. (3R)-3-Hydroxyoctanoyl-[acyl-carrier protein] + NADP+ <=> 3-Oxooctanoyl-[acp] + NADPH + H+ (R04536, EC 1.1.1.100). Catalysed by 3-oxoacyl-[acyl-carrier protein] reductase: fabG, YpAngola_A2968.
11) (3R)-3-Hydroxyoctanoyl-[acyl-carrier protein] <=> trans-Oct-2-enoyl-[acp]. (3R)-3-Hydroxyoctanoyl-[acyl-carrier protein] <=> trans-Oct-2-enoyl-[acp] + H2O (R04537, EC 4.2.1.59). Catalysed by 3-hydroxyacyl-[acyl-carrier protein] dehydratase / trans-2-decenoyl-[acyl-carrier protein] isomerase: fabA; 3-hydroxyacyl-[acyl-carrier-protein] dehydratase: fabZ.
12) trans-Oct-2-enoyl-[acp] <=> Octanoyl-[acp]. Octanoyl-[acp] + NAD+ <=> trans-Oct-2-enoyl-[acp] + NADH + H+ (R04958, EC 1.3.1.9). Catalysed by enoyl-[acyl-carrier protein] reductase / trans-2-enoyl-CoA reductase (NAD+): YpAngola_A4184.
13) Octanoyl-[acp] + Malonyl-[acyl-carrier protein] => 3-Oxodecanoyl-[acp]. Octanoyl-[acp] + Malonyl-[acyl-carrier protein] <=> 3-Oxodecanoyl-[acp] + CO2 + Acyl-carrier protein (R04960, EC 2.3.1.179, 2.3.1.41). Catalysed by 3-oxoacyl-[acyl-carrier-protein] synthase I: fabB, YpAngola_A2967; 3-oxoacyl-[acyl-carrier-protein] synthase II: fabF.
14) 3-Oxodecanoyl-[acp] <=> (3R)-3-Hydroxydecanoyl-[acyl-carrier protein]. (3R)-3-Hydroxydecanoyl-[acyl-carrier protein] + NADP+ <=> 3-Oxodecanoyl-[acp] + NADPH (R04534, EC 1.1.1.100). Catalysed by 3-oxoacyl-[acyl-carrier protein] reductase: fabG, YpAngola_A2968.
15) (3R)-3-Hydroxydecanoyl-[acyl-carrier protein] <=> trans-Dec-2-enoyl-[acp]. (3R)-3-Hydroxydecanoyl-[acyl-carrier protein] <=> trans-Dec-2-enoyl-[acp] + H2O (R04535, EC 4.2.1.59). Catalysed by 3-hydroxyacyl-[acyl-carrier protein] dehydratase / trans-2-decenoyl-[acyl-carrier protein] isomerase: fabA; 3-hydroxyacyl-[acyl-carrier-protein] dehydratase: fabZ.
16) trans-Dec-2-enoyl-[acp] <=> Decanoyl-[acp]. Decanoyl-[acp] + NAD+ <=> trans-Dec-2-enoyl-[acp] + NADH + H+ (R04961, EC 1.3.1.9). Catalysed by enoyl-[acyl-carrier protein] reductase / trans-2-enoyl-CoA reductase (NAD+): YpAngola_A4184.
17) Decanoyl-[acp] + Malonyl-[acyl-carrier protein] => 3-Oxododecanoyl-[acp]. Decanoyl-[acp] + Malonyl-[acyl-carrier protein] <=> 3-Oxododecanoyl-[acp] + CO2 + Acyl-carrier protein (R04963, EC 2.3.1.179, 2.3.1.41). Catalysed by 3-oxoacyl-[acyl-carrier-protein] synthase I: fabB, YpAngola_A2967; 3-oxoacyl-[acyl-carrier-protein] synthase II: fabF.
18) 3-Oxododecanoyl-[acp] <=> (3R)-3-Hydroxydodecanoyl-[acyl-carrier protein]. (3R)-3-Hydroxydodecanoyl-[acyl-carrier protein] + NADP+ <=> 3-Oxododecanoyl-[acp] + NADPH + H+ (R04964, EC 1.1.1.100). Catalysed by 3-oxoacyl-[acyl-carrier protein] reductase: fabG, YpAngola_A2968.
19) (3R)-3-Hydroxydodecanoyl-[acyl-carrier protein] <=> trans-Dodec-2-enoyl-[acp]. (3R)-3-Hydroxydodecanoyl-[acyl-carrier protein] <=> trans-Dodec-2-enoyl-[acp] + H2O (R04965, EC 4.2.1.59). Catalysed by 3-hydroxyacyl-[acyl-carrier protein] dehydratase / trans-2-decenoyl-[acyl-carrier protein] isomerase: fabA; 3-hydroxyacyl-[acyl-carrier-protein] dehydratase: fabZ.
20) trans-Dodec-2-enoyl-[acp] <=> Dodecanoyl-[acyl-carrier protein]. Dodecanoyl-[acyl-carrier protein] + NAD+ <=> trans-Dodec-2-enoyl-[acp] + NADH + H+ (R04724, EC 1.3.1.9). Catalysed by enoyl-[acyl-carrier protein] reductase / trans-2-enoyl-CoA reductase (NAD+): YpAngola_A4184.
21) Dodecanoyl-[acyl-carrier protein] + Malonyl-[acyl-carrier protein] => 3-Oxotetradecanoyl-[acp]. Dodecanoyl-[acyl-carrier protein] + Malonyl-[acyl-carrier protein] <=> 3-Oxotetradecanoyl-[acp] + CO2 + Acyl-carrier protein (R04726, EC 2.3.1.179, 2.3.1.41). Catalysed by 3-oxoacyl-[acyl-carrier-protein] synthase I: fabB, YpAngola_A2967; 3-oxoacyl-[acyl-carrier-protein] synthase II: fabF.
22) 3-Oxotetradecanoyl-[acp] <=> (3R)-3-Hydroxytetradecanoyl-[acyl-carrier protein]. (3R)-3-Hydroxytetradecanoyl-[acyl-carrier protein] + NADP+ <=> 3-Oxotetradecanoyl-[acp] + NADPH + H+ (R04566, EC 1.1.1.100). Catalysed by 3-oxoacyl-[acyl-carrier protein] reductase: fabG, YpAngola_A2968.
23) (3R)-3-Hydroxytetradecanoyl-[acyl-carrier protein] <=> trans-Tetradec-2-enoyl-[acp]. (3R)-3-Hydroxytetradecanoyl-[acyl-carrier protein] <=> trans-Tetradec-2-enoyl-[acp] + H2O (R04568, EC 4.2.1.59). Catalysed by 3-hydroxyacyl-[acyl-carrier protein] dehydratase / trans-2-decenoyl-[acyl-carrier protein] isomerase: fabA; 3-hydroxyacyl-[acyl-carrier-protein] dehydratase: fabZ.
24) trans-Tetradec-2-enoyl-[acp] <=> Tetradecanoyl-[acp]. Tetradecanoyl-[acp] + NAD+ <=> trans-Tetradec-2-enoyl-[acp] + NADH + H+ (R04966, EC 1.3.1.9). Catalysed by enoyl-[acyl-carrier protein] reductase / trans-2-enoyl-CoA reductase (NAD+): YpAngola_A4184.
25) Tetradecanoyl-[acp] + Malonyl-[acyl-carrier protein] => 3-Oxohexadecanoyl-[acp]. Tetradecanoyl-[acp] + Malonyl-[acyl-carrier protein] <=> 3-Oxohexadecanoyl-[acp] + CO2 + Acyl-carrier protein (R04968, EC 2.3.1.179, 2.3.1.41). Catalysed by 3-oxoacyl-[acyl-carrier-protein] synthase I: fabB, YpAngola_A2967; 3-oxoacyl-[acyl-carrier-protein] synthase II: fabF.
26) 3-Oxohexadecanoyl-[acp] <=> (3R)-3-Hydroxypalmitoyl-[acyl-carrier protein]. (3R)-3-Hydroxypalmitoyl-[acyl-carrier protein] + NADP+ <=> 3-Oxohexadecanoyl-[acp] + NADPH + H+ (R04543, EC 1.1.1.100). Catalysed by 3-oxoacyl-[acyl-carrier protein] reductase: fabG, YpAngola_A2968.
27) (3R)-3-Hydroxypalmitoyl-[acyl-carrier protein] <=> trans-Hexadec-2-enoyl-[acp]. (3R)-3-Hydroxypalmitoyl-[acyl-carrier protein] <=> trans-Hexadec-2-enoyl-[acp] + H2O (R04544, EC 4.2.1.59). Catalysed by 3-hydroxyacyl-[acyl-carrier protein] dehydratase / trans-2-decenoyl-[acyl-carrier protein] isomerase: fabA; 3-hydroxyacyl-[acyl-carrier-protein] dehydratase: fabZ.
28) trans-Hexadec-2-enoyl-[acp] <=> Hexadecanoyl-[acp]. Hexadecanoyl-[acp] + NAD+ <=> trans-Hexadec-2-enoyl-[acp] + NADH + H+ (R04969, EC 1.3.1.9). Catalysed by enoyl-[acyl-carrier protein] reductase / trans-2-enoyl-CoA reductase (NAD+): YpAngola_A4184.

Reaction sequence 2 (genes listed for only part of it)
1) Acetyl-CoA <=> Malonyl-CoA. ATP + Acetyl-CoA + HCO3- <=> ADP + Orthophosphate + Malonyl-CoA (R00742, EC 6.4.1.2). Catalysed by acetyl-CoA carboxylase, biotin carboxylase subunit: accC (YpAngola_A1205); acetyl-CoA carboxylase carboxyl transferase subunit alpha: accA (YpAngola_A3419); acetyl-CoA carboxylase carboxyl transferase subunit beta: accD (YpAngola_A0359); acetyl-CoA carboxylase biotin carboxyl carrier protein: accB (YpAngola_A1204).
2) Malonyl-CoA => Malonyl-[acyl-carrier protein]. Malonyl-CoA + Acyl-carrier protein <=> CoA + Malonyl-[acyl-carrier protein] (R01626, EC 2.3.1.39). Catalysed by [acyl-carrier-protein] S-malonyltransferase: fabD (YpAngola_A3500), YpAngola_A2977.
3) From the substrate of step 1: Acetyl-CoA => Acetyl-[acyl-carrier protein]. Reaction R01624. No gene is listed for this step.
4) Acetyl-[acyl-carrier protein] + Malonyl-[acyl-carrier protein] => Acetoacetyl-[acp]. Reaction R04355 (fabB, YpAngola_A2967, fabF), as in step 1 of reaction sequence 1.
* Alternative to steps 3-4: Acetyl-CoA + Malonyl-[acyl-carrier protein] => Acetoacetyl-[acp]. Acetyl-CoA + Malonyl-[acyl-carrier protein] <=> Acetoacetyl-[acp] + CoA + CO2 (R10707, EC 2.3.1.180). Catalysed by 3-oxoacyl-[acyl-carrier-protein] synthase III: fabH (YpAngola_A3501).

Further reactions
* Hexadecanoic acid => Palmitoyl-CoA. ATP + Hexadecanoic acid + CoA <=> AMP + Palmitoyl-CoA + Diphosphate (R01280, EC 6.2.1.3). Catalysed by long-chain-fatty-acid---CoA ligase: YpAngola_A2933, fadD (YpAngola_A2403).
* Acyl-[acyl-carrier protein] + Malonyl-[acyl-carrier protein] => 3-Oxoacyl-[acyl-carrier protein]. Acyl-[acyl-carrier protein] + Malonyl-[acyl-carrier protein] <=> 3-Oxoacyl-[acyl-carrier protein] + CO2 + Acyl-carrier protein (R02768, EC 2.3.1.179, 2.3.1.41). Catalysed by 3-oxoacyl-[acyl-carrier-protein] synthase I: fabB, YpAngola_A2967; 3-oxoacyl-[acyl-carrier-protein] synthase II: fabF.
* 3-Oxoacyl-[acyl-carrier protein] <=> (3R)-3-Hydroxyacyl-[acyl-carrier protein]. (3R)-3-Hydroxyacyl-[acyl-carrier protein] + NADP+ <=> 3-Oxoacyl-[acyl-carrier protein] + NADPH + H+ (R02767, EC 1.1.1.100). Catalysed by 3-oxoacyl-[acyl-carrier protein] reductase: fabG, YpAngola_A2968.
* (3R)-3-Hydroxyacyl-[acyl-carrier protein] <=> trans-2,3-Dehydroacyl-[acyl-carrier protein]. (3R)-3-Hydroxyacyl-[acyl-carrier protein] <=> trans-2,3-Dehydroacyl-[acyl-carrier protein] + H2O (R10208, EC 4.2.1.59). Catalysed by 3-hydroxyacyl-[acyl-carrier protein] dehydratase / trans-2-decenoyl-[acyl-carrier protein] isomerase: fabA; 3-hydroxyacyl-[acyl-carrier-protein] dehydratase: fabZ.
* trans-2,3-Dehydroacyl-[acyl-carrier protein] <=> Acyl-[acyl-carrier protein]. Acyl-[acyl-carrier protein] + NAD+ <=> trans-2,3-Dehydroacyl-[acyl-carrier protein] + NADH + H+ (R01403, EC 1.3.1.9). Catalysed by enoyl-[acyl-carrier protein] reductase / trans-2-enoyl-CoA reductase (NAD+): YpAngola_A4184.
* Hexadecanoyl-[acp] + Malonyl-[acyl-carrier protein] => 3-Oxostearoyl-[acp]. Hexadecanoyl-[acp] + Malonyl-[acyl-carrier protein] <=> 3-Oxostearoyl-[acp] + Acyl-carrier protein + CO2 (R07762, EC 2.3.1.179, 2.3.1.41). Catalysed by 3-oxoacyl-[acyl-carrier-protein] synthase I: fabB, YpAngola_A2967; 3-oxoacyl-[acyl-carrier-protein] synthase II: fabF.
* 3-Oxostearoyl-[acp] <=> (3R)-3-Hydroxyoctadecanoyl-[acyl-carrier protein]. 3-Oxostearoyl-[acp] + NADPH + H+ <=> (3R)-3-Hydroxyoctadecanoyl-[acyl-carrier protein] + NADP+ (R07763, EC 1.1.1.100). Catalysed by 3-oxoacyl-[acyl-carrier protein] reductase: fabG, YpAngola_A2968.
* (3R)-3-Hydroxyoctadecanoyl-[acyl-carrier protein] <=> (2E)-Octadecenoyl-[acp]. (3R)-3-Hydroxyoctadecanoyl-[acyl-carrier protein] <=> (2E)-Octadecenoyl-[acp] + H2O (R07764, EC 2.3.1.-, 4.2.1.-). Catalysed by 3-hydroxyacyl-[acyl-carrier-protein] dehydratase: fabZ.
* trans-Dec-2-enoyl-[acp] <=> cis-Dec-3-enoyl-[acp] (R07639, EC 5.3.3.14). Catalysed by 3-hydroxyacyl-[acyl-carrier protein] dehydratase / trans-2-decenoyl-[acyl-carrier protein] isomerase: fabA.
* Long-chain fatty acid => Long-chain acyl-CoA. ATP + Long-chain fatty acid + CoA <=> AMP + Diphosphate + Long-chain acyl-CoA (R00390, EC 6.2.1.3). Catalysed by long-chain-fatty-acid---CoA ligase: YpAngola_A2933, fadD.

Other genes on the map
* acpP (YpAngola_A3498): acyl carrier protein [K02078]

The pathway described above: Fatty acid biosynthesis - Yersinia pestis Angola
KEGG pathway ypg00061
Class: Metabolism > Lipid metabolism

Modules complete in this genome
* beta-Oxidation, acyl-CoA synthesis (M00086)
* Fatty acid biosynthesis, initiation (M00082)
* Fatty acid biosynthesis, elongation (M00083)
